A KEGG organism pathway
Organism: Enterobacter sp. N18-03635 (Prokaryotes > Bacteria > Enterobacteria > Enterobacter)
Genes are placed on KEGG's reference pathway by orthology. The organism may not use every step.

Reaction sequence 1:
Step 1: 5-Phospho-alpha-D-ribose 1-diphosphate <=> 1-(5-Phospho-D-ribosyl)-ATP. 1-(5-Phospho-D-ribosyl)-ATP + Diphosphate <=> ATP + 5-Phospho-alpha-D-ribose 1-diphosphate (R01071, EC 2.4.2.17). Catalysed by ATP phosphoribosyltransferase: ELK40_14785.
Step 2: 1-(5-Phospho-D-ribosyl)-ATP => Phosphoribosyl-AMP. 1-(5-Phospho-D-ribosyl)-ATP + H2O <=> Phosphoribosyl-AMP + Diphosphate (R04035, EC 3.6.1.31). Catalysed by phosphoribosyl-AMP cyclohydrolase / phosphoribosyl-ATP pyrophosphohydrolase: ELK40_14820.
Step 3: Phosphoribosyl-AMP => 5-(5-Phospho-D-ribosylaminoformimino)-1-(5-phosphoribosyl)-imidazole-4-carboxamide. Phosphoribosyl-AMP + H2O <=> 5-(5-Phospho-D-ribosylaminoformimino)-1-(5-phosphoribosyl)-imidazole-4-carboxamide (R04037, EC 3.5.4.19). Catalysed by phosphoribosyl-AMP cyclohydrolase / phosphoribosyl-ATP pyrophosphohydrolase: ELK40_14820.
Step 4: 5-(5-Phospho-D-ribosylaminoformimino)-1-(5-phosphoribosyl)-imidazole-4-carboxamide <=> N-(5'-Phospho-D-1'-ribulosylformimino)-5-amino-1-(5''-phospho-D-ribosyl)-4-imidazolecarboxamide (R04640, EC 5.3.1.16). Catalysed by phosphoribosylformimino-5-aminoimidazole carboxamide ribotide isomerase: hisA (ELK40_14810).
Step 5: N-(5'-Phospho-D-1'-ribulosylformimino)-5-amino-1-(5''-phospho-D-ribosyl)-4-imidazolecarboxamide => D-erythro-1-(Imidazol-4-yl)glycerol 3-phosphate. N-(5'-Phospho-D-1'-ribulosylformimino)-5-amino-1-(5''-phospho-D-ribosyl)-4-imidazolecarboxamide + L-Glutamine <=> D-erythro-1-(Imidazol-4-yl)glycerol 3-phosphate + 1-(5'-Phosphoribosyl)-5-amino-4-imidazolecarboxamide + L-Glutamate (R04558, EC 4.3.2.10). Catalysed by imidazole glycerol-phosphate synthase subunit HisF: hisF (ELK40_14815); imidazole glycerol-phosphate synthase subunit HisH: hisH (ELK40_14805).
Step 6: D-erythro-1-(Imidazol-4-yl)glycerol 3-phosphate => 3-(Imidazol-4-yl)-2-oxopropyl phosphate. D-erythro-1-(Imidazol-4-yl)glycerol 3-phosphate <=> 3-(Imidazol-4-yl)-2-oxopropyl phosphate + H2O (R03457, EC 4.2.1.19). Catalysed by imidazoleglycerol-phosphate dehydratase / histidinol-phosphatase: hisB (ELK40_14800).
Step 7: 3-(Imidazol-4-yl)-2-oxopropyl phosphate <=> L-Histidinol phosphate. L-Histidinol phosphate + 2-Oxoglutarate <=> 3-(Imidazol-4-yl)-2-oxopropyl phosphate + L-Glutamate (R03243, EC 2.6.1.9). Catalysed by histidinol-phosphate aminotransferase: ELK40_14795.
Step 8: L-Histidinol phosphate => L-Histidinol. L-Histidinol phosphate + H2O <=> L-Histidinol + Orthophosphate (R03013, EC 3.1.3.15). Catalysed by imidazoleglycerol-phosphate dehydratase / histidinol-phosphatase: hisB.
Step 9: L-Histidinol => L-Histidinal. L-Histidinol + NAD+ <=> L-Histidinal + NADH + H+ (R03012, EC 1.1.1.23). Catalysed by histidinol dehydrogenase: hisD (ELK40_14790).
Step 10: L-Histidinal => L-Histidine. L-Histidinal + H2O + NAD+ <=> L-Histidine + NADH + H+ (R01163, EC 1.1.1.23). Catalysed by histidinol dehydrogenase: hisD.

Reaction sequence 2 (genes listed for only part of it):
Step 1: L-Histidine => Urocanate. L-Histidine <=> Urocanate + Ammonia (R01168, EC 4.3.1.3). Catalysed by histidine ammonia-lyase: hutH (ELK40_07155).
Step 2: Urocanate => 4-Imidazolone-5-propanoate. 4-Imidazolone-5-propanoate <=> Urocanate + H2O (R02914, EC 4.2.1.49). Catalysed by urocanate hydratase: hutU (ELK40_07150).
Step 3: 4-Imidazolone-5-propanoate => N-Formimino-L-glutamate. 4-Imidazolone-5-propanoate + H2O <=> N-Formimino-L-glutamate (R02288, EC 3.5.2.7). Catalysed by imidazolonepropionase: ELK40_07135.
Step 4: N-Formimino-L-glutamate => N-Formyl-L-glutamate. Reaction R02286. No gene is listed for this step.
Step 5: N-Formyl-L-glutamate => L-Glutamate. Reaction R00525. No gene is listed for this step.
  Alternative to steps 4-5: N-Formimino-L-glutamate => L-Glutamate. N-Formimino-L-glutamate + H2O <=> L-Glutamate + Formamide (R02285, EC 3.5.3.8). Catalysed by formiminoglutamase: ELK40_07140.

Further reactions:
  Imidazole-4-acetaldehyde => Imidazole-4-acetate. Imidazole-4-acetaldehyde + NAD+ + H2O <=> Imidazole-4-acetate + NADH + H+ (R04065, EC 1.2.1.3). Catalysed by aldehyde dehydrogenase (NAD+): ELK40_03495.

Compounds on the reference map, across all species:
L-Glutamate; 2-Oxoglutarate; L-Aspartate; 5-Phospho-alpha-D-ribose 1-diphosphate; L-Histidine; Carnosine; Histamine; N-Formimino-L-glutamate; Urocanate; L-Histidinol; N-Formyl-L-aspartate; N-Formyl-L-glutamate; L-Histidinol phosphate; N(pi)-Methyl-L-histidine; beta-Alanyl-N(pi)-methyl-L-histidine; 3-(Imidazol-4-yl)-2-oxopropyl phosphate; L-Histidinal; 1-(5-Phospho-D-ribosyl)-ATP; Phosphoribosyl-AMP; Imidazole-4-acetate; Imidazol-5-yl-pyruvate; N-Formimino-L-aspartate; 4-Imidazolone-5-propanoate; 1-(5-Phosphoribosyl)imidazole-4-acetate; D-erythro-1-(Imidazol-4-yl)glycerol 3-phosphate; 1-(5'-Phosphoribosyl)-5-amino-4-imidazolecarboxamide; 5-(5-Phospho-D-ribosylaminoformimino)-1-(5-phosphoribosyl)-imidazole-4-carboxamide; N-(5'-Phospho-D-1'-ribulosylformimino)-5-amino-1-(5''-phospho-D-ribosyl)-4-imidazolecarboxamide; N-Methylhistamine; Imidazole-4-acetaldehyde; (1-Ribosylimidazole)-4-acetate; 4-Imidazolone-5-acetate; 4-(beta-Acetylaminoethyl)imidazole; Hydantoin-5-propionate; Imidazole lactate; Ergothioneine; Thiourocanic acid; 4-Oxoglutaramate; Hercynine; Methylimidazole acetaldehyde; Methylimidazoleacetic acid; N-Carbamyl-L-glutamate; Isoglutamine; Formylisoglutamine; Dihydrourocanate; S-(Hercyn-2-yl)-L-cysteine S-oxide; gamma-L-Glutamyl-S-(hercyn-2-yl)-L-cysteine S-oxide

The pathway described above: Histidine metabolism - Enterobacter sp. N18-03635
KEGG pathway enb00340
Class: Metabolism > Amino acid metabolism

Modules complete in this genome:
  Histidine biosynthesis, PRPP => histidine (M00026)
  Histidine degradation, histidine => N-formiminoglutamate => glutamate (M00045)

Related pathways:
  Pentose phosphate pathway; Purine metabolism; Alanine, aspartate and glutamate metabolism
